Transport in Ruminococcus flavefaciens ATCC 19208
Subsystem of EMBL GEMs Ruminococcus flavefaciens ATCC 19208, a genome-scale metabolic model of Ruminococcus flavefaciens ATCC 19208. It holds 47 reactions and 31 genes.
The model file names no subsystems; reactions are grouped by the subsystem or pathway that their identifiers have in BiGG, VMH, KEGG or MetaCyc, so a group may be only a fragment of its pathway.

1. 5 Methylthio D ribose transport inout via proton symport (5MTRt2)
   5-Methylthio-D-ribose [extracellular space] + H+ [extracellular space] ⇌ 5-Methylthio-D-ribose [cytosol] + H+ [cytosol]

2. L arabinitol transport via passive diffusion (ABTt_1)
   L Arabinitol [extracellular space] ⇌ L Arabinitol [cytosol]

3. 4 aminobenzoate extracellular to cytosol (ABZtex)
   4-Aminobenzoate [extracellular space] ⇌ 4-Aminobenzoate [cytosol]

4. Agmatine/putrescine antiporter (periplasm) (AGMPTRCtpp)
   Putrescine [cytosol] + Agmatine [periplasm] ⇌ Agmatine [cytosol] + Putrescine [periplasm]
   Genes: L870_RS0112285 [WP_028518391_1]

5. Calcium efflux  via ABC system (CA2abc1), EC 3.6.3, 3.6.3.8
   ATP [cytosol] + Calcium [cytosol] + H2O [cytosol] → ADP [cytosol] + H+ [cytosol] + Phosphate [cytosol] + Calcium [extracellular space]
   Genes: L870_RS0110075 [WP_028518036_1]

6. Cadmium transport out via ABC system (CD2abc1), EC 3.6.3.46
   ATP [cytosol] + Cadmium [cytosol] + H2O [cytosol] → ADP [cytosol] + H+ [cytosol] + Phosphate [cytosol] + Cadmium [extracellular space]
   Genes: L870_RS0107900 [WP_028517688_1] or WP_080676321.1

7. Cadminum transport out via antiport (CD2t4)
   Cadmium [cytosol] + H+ [extracellular space] + Potassium [extracellular space] → H+ [cytosol] + Potassium [cytosol] + Cadmium [extracellular space]
   Genes: L870_RS0106520 [WP_028517466_1]

8. Chloride transport via proton antiport (2:1) (periplasm) (CLt3r_2)
   H+ [cytosol] + 2 Chloride [extracellular space] ⇌ 2 Chloride [cytosol] + H+ [extracellular space]

9. Cobalt transport via ABC system (COabc)
   ATP [cytosol] + H2O [cytosol] + Co2+ [extracellular space] → ADP [cytosol] + Co2+ [cytosol] + H+ [cytosol] + Phosphate [cytosol]
   Genes: L870_RS0108870 [WP_028517853_1] and L870_RS0108875 [WP_028517854_1] and L870_RS0108880 [WP_028517855_1]

10. Cytosine transport in via proton symport (CSNt2)
   Cytosine [extracellular space] + H+ [extracellular space] → Cytosine [cytosol] + H+ [cytosol]

11. Copper export via ATPase (Cut1), EC 3.6.3.4
   ATP [cytosol] + Cu2+ [cytosol] + H2O [cytosol] → ADP [cytosol] + H+ [cytosol] + Phosphate [cytosol] + Cu2+ [extracellular space]
   Genes: L870_RS0101280 [WP_028516571_1]

12. Cys Gly transport in via symport (CYSGLYt2ir)
   Cys-Gly [extracellular space] + H+ [extracellular space] → Cys-Gly [cytosol] + H+ [cytosol]

13. D-alanine transport via proton symport (DALAt2r)
   D-Alanine [extracellular space] + H+ [extracellular space] ⇌ D-Alanine [cytosol] + H+ [cytosol]
   Genes: L870_RS0101365 [WP_037270723_1]

14. Dodecanoate transport via proton symport (DDCAt2pp)
   Dodecanoate (n-C12:0) [periplasm] + H+ [periplasm] → Dodecanoate (n-C12:0) [cytosol] + H+ [cytosol]

15. D-serine transport via proton symport (DSERt2)
   H+ [extracellular space] + D-Serine [extracellular space] ⇌ H+ [cytosol] + D-Serine [cytosol]
   Genes: L870_RS0101365 [WP_037270723_1]

16. Iron (II) transport via ABC system (FE2abc)
   ATP [cytosol] + H2O [cytosol] + Fe2+ [extracellular space] → ADP [cytosol] + Fe2+ [cytosol] + H+ [cytosol] + Phosphate [cytosol]
   Genes: obgE [WP_028516475_1] or feoB [WP_028518274_1] or ychF [WP_028518758_1] or (L870_RS0107850 [WP_028517680_1] and feoB [WP_028518274_1])

17. Folate transport via proton simport (FOLt)
   H+ [extracellular space] + Folate [extracellular space] ⇌ H+ [cytosol] + Folate [cytosol]

18. Galactitol transport via PEP:Pyr PTS (GALTpts)
   Phosphoenolpyruvate [cytosol] + Galactitol [extracellular space] → Galactitol 1-phosphate [cytosol] + Pyruvate [cytosol]

19. D-glucuronate transport via proton symport, reversible (GLCURt2r)
   D-Glucuronate [extracellular space] + H+ [extracellular space] ⇌ D-Glucuronate [cytosol] + H+ [cytosol]

20. Glucan transport via ATP transporter (GLUCAN2abc)
   ATP [cytosol] + H2O [cytosol] + Beta-1,3/1,4-glucan (Barley, n=6, Glc beta1->3,4 Glc) [extracellular space] → ADP [cytosol] + H+ [cytosol] + Phosphate [cytosol] + Beta-1,3/1,4-glucan (Barley, n=6, Glc beta1->3,4 Glc) [cytosol]

21. Glucan transport via ATP transporter (GLUCANabc)
   ATP [cytosol] + H2O [cytosol] + Beta-1,3/1,4-glucan (Barley, n=4, Glc beta1->3,4 Glc) [extracellular space] → ADP [cytosol] + H+ [cytosol] + Phosphate [cytosol] + Beta-1,3/1,4-glucan (Barley, n=4, Glc beta1->3,4 Glc) [cytosol]

22. Hydrogen transport (H2td)
   H2 [cytosol] ⇌ H2 [extracellular space]

23. Hexadecanoate transport via proton symport (HDCAt2pp)
   H+ [periplasm] + Hexadecanoate (n-C16:0) [periplasm] → H+ [cytosol] + Hexadecanoate (n-C16:0) [cytosol]
   Genes: L870_RS0114165 [WP_028518705_1]

24. Indoleacetaldehyde transport  extracellular (ID3ACALDt)
   Indole 3 acetaldehyde [cytosol] ⇌ Indole 3 acetaldehyde [extracellular space]

25. Potassium transport via uniport (facilitated diffusion) (Kt1)
   Potassium [extracellular space] → Potassium [cytosol]
   Genes: L870_RS0105750 [WP_028517336_1]

26. Lactose transport via ABC system (import) (LCTSabc)
   ATP [cytosol] + H2O [cytosol] + Lactose [extracellular space] → ADP [cytosol] + H+ [cytosol] + Lactose [cytosol] + Phosphate [cytosol]
   Genes: L870_RS0106060 [WP_028517388_1] and L870_RS0106065 [WP_028517389_1] and L870_RS0106070 [WP_028517390_1]

27. Laminoribiose transport via ABC-transporter (LMN2abc)
   ATP [cytosol] + H2O [cytosol] + Laminaribiose [extracellular space] → ADP [cytosol] + H+ [cytosol] + Phosphate [cytosol] + Laminaribiose [cytosol]

28. MALTHPabc
   ATP [cytosol] + H2O [cytosol] + Maltoheptaose [extracellular space] → ADP [cytosol] + H+ [cytosol] + Maltoheptaose [cytosol] + Phosphate [cytosol]

29. Magnesium transport via ABC system (MG2abc), EC 3.6.3.2
   ATP [cytosol] + H2O [cytosol] + Magnesium [extracellular space] → ADP [cytosol] + H+ [cytosol] + Magnesium [cytosol] + Phosphate [cytosol]
   Genes: L870_RS0113165 [WP_028518536_1]

30. Magnesium transport in/out via permease (no H+) (MGt5)
   Magnesium [extracellular space] → Magnesium [cytosol]
   Genes: L870_RS0107920 [WP_028517691_1]

31. Manganese transport via ABC system (MNabc), EC 3.6.3.35
   ATP [cytosol] + H2O [cytosol] + Mn2+ [extracellular space] → ADP [cytosol] + H+ [cytosol] + Mn2+ [cytosol] + Phosphate [cytosol]
   Genes: L870_RS0107995 [WP_028517700_1]

32. O-antigen unit (O5) translocase (OAO5t3pp)
   H+ [periplasm] + Undecaprenyl diphosphate galactose-rhamnose-mannose-abequose-acetyl [cytosol] → H+ [cytosol] + Undecaprenyl diphosphate galactose-rhamnose-mannose-abequose-acetyl [periplasm]

33. O-antigen unit (O5) translocase (OAO5t3ex)
   Undecaprenyl diphosphate galactose-rhamnose-mannose-abequose-acetyl [periplasm] → Undecaprenyl diphosphate galactose-rhamnose-mannose-abequose-acetyl [extracellular space]

34. Octadecanoate transport via proton symport (OCDCAt2pp)
   H+ [periplasm] + Octadecanoate (n-C18:0) [periplasm] → H+ [cytosol] + Octadecanoate (n-C18:0) [cytosol]

35. Octadecenoate transport via proton symport (OCDCEAt2pp)
   H+ [periplasm] + Octadecenoate (n-C18:1) [periplasm] → H+ [cytosol] + Octadecenoate (n-C18:1) [cytosol]

36. PACt2r
   H+ [extracellular space] + Phenylacetic acid [extracellular space] ⇌ H+ [cytosol] + Phenylacetic acid [cytosol]

37. Phosphate transport in/out via three Na+ symporter (PIt7)
   3 Sodium [extracellular space] + Phosphate [extracellular space] → 3 Sodium [cytosol] + Phosphate [cytosol]
   Genes: L870_RS0104480 [WP_028517116_1]

38. D-ribose transport via ABC system (RIBabc), EC 3.6.3.17
   ATP [cytosol] + H2O [cytosol] + D-Ribose [extracellular space] → ADP [cytosol] + H+ [cytosol] + Phosphate [cytosol] + D-Ribose [cytosol]
   Genes: L870_RS0114060 [WP_028518691_1] and L870_RS0114065 [WP_028518692_1] and L870_RS17825 [WP_080676468_1] and WP_080676476.1

39. Sulfate transport in via proton symport (SO4t2)
   H+ [extracellular space] + Sulfate [extracellular space] → H+ [cytosol] + Sulfate [cytosol]
   Genes: L870_RS0104225 [WP_028517073_1]

40. Sulfur diffusion (St)
   Sulfur [extracellular space] ⇌ Sulfur [cytosol]
   Genes: none (spontaneous)

41. Tetradecanoate transport via proton symport (TTDCAt2pp)
   H+ [periplasm] + Tetradecanoate (n-C14:0) [periplasm] → H+ [cytosol] + Tetradecanoate (n-C14:0) [cytosol]

42. Trithionate transport (TTONtex)
   Trithionate [extracellular space] → Trithionate [periplasm]

43. Xylotriose ABC transport (XYL3abc)
   ATP [cytosol] + H2O [cytosol] + Xylotriose [extracellular space] → ADP [cytosol] + H+ [cytosol] + Phosphate [cytosol] + Xylotriose [cytosol]

44. D-xylose transport via ABC system (XYLabc)
   ATP [cytosol] + H2O [cytosol] + D-Xylose [extracellular space] → ADP [cytosol] + H+ [cytosol] + Phosphate [cytosol] + D-Xylose [cytosol]
   Genes: L870_RS0107645 [WP_028517648_1] and L870_RS0111155 [WP_028518212_1] and mmsA [WP_028518213_1]

45. Xylobiose ABC transport (XYLBabc)
   ATP [cytosol] + H2O [cytosol] + Xylobiose [extracellular space] → ADP [cytosol] + H+ [cytosol] + Phosphate [cytosol] + Xylobiose [cytosol]

46. Zinc transport out via antiport (ZN2t4)
   Zinc [cytosol] + H+ [extracellular space] + Potassium [extracellular space] → H+ [cytosol] + Potassium [cytosol] + Zinc [extracellular space]
   Genes: L870_RS0106520 [WP_028517466_1]

47. Zinc transport via ABC system (ZNabc), EC 3.6.3.5
   ATP [cytosol] + H2O [cytosol] + Zinc [extracellular space] → ADP [cytosol] + H+ [cytosol] + Phosphate [cytosol] + Zinc [cytosol]
   Genes: L870_RS0107995 [WP_028517700_1]

Genes: L870_RS0112285, L870_RS0110075, L870_RS0107900, WP_080676321.1, L870_RS0106520, L870_RS0108870, L870_RS0108875, L870_RS0108880, L870_RS0101280, L870_RS0101365, obgE, feoB, ychF, L870_RS0107850, L870_RS0114165, L870_RS0105750, L870_RS0106060, L870_RS0106065, L870_RS0106070, L870_RS0113165, L870_RS0107920, L870_RS0107995, L870_RS0104480, L870_RS0114060, L870_RS0114065, L870_RS17825, WP_080676476.1, L870_RS0104225, L870_RS0107645, L870_RS0111155, mmsA